Terpenoid backbone biosynthesis in an organism or community that the file does not name
Subsystem of MEint2297_SEED_model (joshamilton/Hamilton_acI_2017), a genome-scale metabolic model of an organism or community that the file does not name. It holds 9 reactions and 5 genes.
The model file names no subsystems; reactions are grouped by the subsystem or pathway that their identifiers have in BiGG, VMH, KEGG or MetaCyc, so a group may be only a fragment of its pathway.

reaction | equation | compartment | EC | gene rule | PMID
rxn03908_c0: ATP: 4-(Cytidine 5'-diphospho)-2-C-methyl-D-erythritol | 4--cytidine5-diphospho-2-C-methyl-D-erythritol + ATP <-> 2-phospho-4--cytidine5-diphospho-2-C-methyl-D-erythritol + ADP | cytosol_0 | 2.7.1.148 | MEint2297_CDS_1478 | -
rxn04113_c0: isopentenyl-diphosphate:NAD(P)+ oxidoreductase | H+ + 1-Hydroxy-2-methyl-2-butenyl 4-diphosphate + NADPH -> Isopentenyldiphosphate + NADP + H2O | cytosol_0 | 1.17.1.2 | MEint2297_CDS_1447 | -
rxn01486_c0: trans,trans-Farnesyl-diphosphate:isopentenyl-diphosphate | Isopentenyldiphosphate + Farnesyldiphosphate -> Geranylgeranyl diphosphate + PPi | cytosol_0 | 2.5.1.29 | MEint2297_CDS_1721 or MEint2297_CDS_2151 | -
rxn01466_c0: Geranyl-diphosphate:isopentenyl-diphosphate geranyltrans-transferase | Isopentenyldiphosphate + Geranyldiphosphate -> PPi + Farnesyldiphosphate | cytosol_0 | 2.5.1.1 | MEint2297_CDS_1721 or unknown genes and MEint2297_CDS_2151 and unknown gene) | -
rxn01213_c0: Dimethylallyl-diphosphate:isopentenyl-diphosphate | Isopentenyldiphosphate + DMAPP -> PPi + Geranyldiphosphate | cytosol_0 | 2.5.1.1 | unknown genes and MEint2297_CDS_2151 and unknown gene | -
rxn04996_c0: dimethyallyl diphosphate:NADP+ oxidoreductase | H+ + 1-Hydroxy-2-methyl-2-butenyl 4-diphosphate + NADPH -> NADP + H2O + DMAPP | cytosol_0 | 1.17.1.2 | MEint2297_CDS_1447 | -
rxn03958_c0: 1-Deoxy-D-xylulose-5-phosphate isomeroreductase | NADP + 2-C-methyl-D-erythritol4-phosphate <-> H+ + 1-deoxy-D-xylulose5-phosphate + NADPH | cytosol_0 | 1.1.1.267 | MEint2297_CDS_2333 | -
rxn08756_c0: 1-hydroxy-2-methyl-2-(E)-butenyl 4-diphosphate reductase (ipdp) | H+ + NADH + 1-Hydroxy-2-methyl-2-butenyl 4-diphosphate -> Isopentenyldiphosphate + H2O + NAD | cytosol_0 | 1.17.1.2 | MEint2297_CDS_1447 | -
rxn08352_c0: 1-hydroxy-2-methyl-2-(E)-butenyl 4-diphosphate reductase (dmpp) | H+ + NADH + 1-Hydroxy-2-methyl-2-butenyl 4-diphosphate -> H2O + NAD + DMAPP | cytosol_0 | 1.17.1.2 | MEint2297_CDS_1447 | -